Nitrogen metabolism in Methylophaga sp. (strain JAM7)
Subsystem of Path2Models BMID000000142709, a genome-scale metabolic model of Methylophaga sp. (strain JAM7). It holds 15 reactions and 9 genes.
The model assigns no subsystems; reactions are grouped by the KEGG pathway of their KEGG reaction, so a group may be only a fragment of its pathway. Arrows are two-way because the pipeline did not curate directions.

reaction | equation | compartment | EC | gene rule | PMID
L-Glutamate:ammonia ligase (ADP-forming) | H(+) + L-glutamine zwitterion + ADP + phosphate <-> NH4(+) + ATP + L-glutamate | intracellular | 6.3.1.2 | Q7C_585 | -
L-Glutamate:NADP+ oxidoreductase (transaminating) | H(+) + 2-oxoglutarate + L-glutamine zwitterion + NADPH <-> NADP(+) + 2 L-glutamate | intracellular | 1.4.1.13 | Q7C_580 or Q7C_1901 or Q7C_362 | -
L-glutamate:NAD+ oxidoreductase (transaminating) | H(+) + NADH(2-) + 2-oxoglutarate + L-glutamine zwitterion <-> NAD(+) + 2 L-glutamate | intracellular | 1.4.1.14 | Q7C_580 or Q7C_1901 or Q7C_362 | -
L-Glutamate:NADP+ oxidoreductase (deaminating) | H2O + NADP(+) + L-glutamate <-> H(+) + NH4(+) + 2-oxoglutarate + NADPH | intracellular | 1.4.1.13, 1.4.1.2, 1.4.1.3, 1.4.1.4 | Q7C_1901 or Q7C_362 or Q7C_580 | -
L-glutamate:NAD+ oxidoreductase (deaminating) | H2O + NAD(+) + L-glutamate <-> H(+) + NADH(2-) + NH4(+) + 2-oxoglutarate | intracellular | 1.4.1.2, 1.4.1.3, 1.4.1.4 | Q7C_1901 or Q7C_362 or Q7C_580 | -
NIRBD-RXN.c | 5 H(+) + 3 NADH(2-) + nitrite <-> NH4(+) + 2 H2O + 3 NAD(+) | intracellular | 1.6.6.-, 1.7.1.4 | Q7C_1066 or Q7C_1067 | -
nitrite:NAD+ oxidoreductase | H(+) + NADH(2-) + nitrate <-> nitrite + H2O + NAD(+) | intracellular | 1.17.3.2, 1.7.1.1, 1.7.1.2 | Q7C_1065 | -
nitrite:acceptor oxidoreductase | nitrite + H2O + an oxidized electron acceptor <-> nitrate + AH2 | intracellular | 1.7.99.4 | Q7C_1065 | -
nitrite:ferredoxin oxidoreductase | nitrite + 2 oxidized ferredoxin + H2O <-> 2 reduced ferredoxin + nitrate | intracellular | 1.7.7.2 | Q7C_1065 | -
Ammonia:ferredoxin oxidoreductase | 7 H(+) + nitrite + 6 reduced ferredoxin <-> NH4(+) + 6 oxidized ferredoxin + 2 H2O | intracellular | 1.7.7.1 | Q7C_1066 or Q7C_1067 | -
Formamide amidohydrolase | formamide + H2O <-> NH4(+) + formate | intracellular | 3.5.1.49 | Q7C_1887 | -
Nitrite reductase (NAD(P)H) | 5 H(+) + nitrite + 3 NADPH <-> NH4(+) + 2 H2O + 3 NADP(+) | intracellular | 1.7.1.4 | Q7C_1066 or Q7C_1067 | -
nitrite:NADP+ oxidoreductase | H(+) + nitrate + NADPH <-> nitrite + H2O + NADP(+) | intracellular | 1.7.1.1, 1.7.1.2, 1.7.1.3 | Q7C_1065 | -
ammonia:ferricytochrome-c oxidoreductase | 6 H(+) + nitrite + 6 ferrocytochrome c <-> NH4(+) + 2 H2O + 6 ferricytochrome c | intracellular | 1.7.2.2 | Q7C_1066 or Q7C_1067 | -
carbonate hydro-lyase (carbon-dioxide-forming) | H(+) + bicarbonate <-> CO(2) + H2O | intracellular | 1.6.5.4, 4.2.1.1 | Q7C_1016 | -